One subsystem of AGORA2 Staphylococcus aureus M1255, a genome-scale metabolic model of Staphylococcus aureus M1255, version 2.01: 8 reactions and 8 genes.

1. L-alanine dehydrogenase, EC 1.4.1.1
   L-alanine + H2O + NAD+ → H+ + NADH + Ammonium + Pyruvate  (cytosol)
   Genes: 1158481.3.1388.peg or 1158481.3.1725.peg

2. Alanine Racemase, EC 5.1.1.1
   L-alanine ⇌ D-alanine  (cytosol)
   Genes: 1158481.3.2060.peg

3. D-alanine--D-alanine ligase (EC 6.3.2.4)
   2 D-alanine + ATP → ADP + D-Alanyl-D-alanine + H+ + phosphate  (cytosol)

4. Argininosuccinate Lyase, EC 4.3.2.1
   N(omega)-(L-Arginino)succinate ⇌ L-arginine + Fumarate  (cytosol)
   Genes: 1158481.3.1923_25.peg or 1158481.3.845_26.peg

5. Argininosuccinate Synthase, EC 6.3.4.5
   L-aspartate + ATP + L-citrulline → AMP + N(omega)-(L-Arginino)succinate + H+ + Diphosphate  (cytosol)
   Genes: 1158481.3.846_23.peg

6. Asparagine Synthase (Glutamine-Hydrolysing), EC 6.3.5.4
   L-aspartate + ATP + L-glutamine + H2O → AMP + L-asparagine + L-glutamate + H+ + Diphosphate  (cytosol)

7. L-Asparagine Amidohydrolase / Cyanoamino Acid Metabolism / Nitrogen Metabolism Ec:3.5.1.1 Ec:3.5.1.38
   L-asparagine + H2O → L-aspartate + Ammonium  (cytosol)
   Genes: 1158481.3.1427_15.peg

8. Aspartate Transaminase, EC 2.6.1.1
   2-Oxoglutarate + L-aspartate ⇌ L-glutamate + Oxaloacetate  (cytosol)
   Genes: 1158481.3.1952.peg

Genes: 1158481.3.1388.peg, 1158481.3.1725.peg, 1158481.3.2060.peg, 1158481.3.1923_25.peg, 1158481.3.845_26.peg, 1158481.3.846_23.peg, 1158481.3.1952.peg, 1158481.3.1427_15.peg

Subsystem: Alanine and aspartate metabolism